Glycolysis/gluconeogenesis in Streptococcus pneumoniae SPN072838
Subsystem of AGORA2 Streptococcus pneumoniae SPN072838, a genome-scale metabolic model of Streptococcus pneumoniae SPN072838, version 2.01. It holds 30 reactions and 31 genes.

1. 6-phospho-beta-glucosidase (6PHBG), EC 3.2.1.86
   H2O + Salicin 6-phosphate -> 2-(Hydroxymethyl)phenol + D-Glucose 6-phosphate  (cytosol)
   Genes: SPN072838_RS10820 or SPN072838_RS10100 or SPN072838_RS05240

2. alpha-D-Glucose 6-phosphate ketol-isomerase (G6PI), EC 5.3.1.9
   D-Glucose 6-phosphate <-> beta-D-glucose 6-phosphate  (cytosol)
   Genes: SPN072838_RS03170

3. beta-D-Glucose 6-phosphate ketol-isomerase (G6PI3), EC 5.3.1.9
   beta-D-glucose 6-phosphate <-> D-Fructose 6-phosphate  (cytosol)
   Genes: SPN072838_RS03170

4. Phosphofructokinase (PFK), EC 2.7.1.11
   ATP + D-Fructose 6-phosphate -> ADP + D-Fructose 1,6-bisphosphate + H+  (cytosol)
   Genes: 869305.3.1807_22.peg

5. Fructose-Bisphosphate Aldolase (FBA), EC 4.1.2.13
   D-Fructose 1,6-bisphosphate <-> Dihydroxyacetone phosphate + Glyceraldehyde 3-phosphate  (cytosol)
   Genes: 869305.3.2087_5.peg

6. Triose-Phosphate Isomerase (TPI), EC 5.3.1.1
   Dihydroxyacetone phosphate <-> Glyceraldehyde 3-phosphate  (cytosol)
   Genes: 869305.3.1160_45.peg

7. glyceraldehyde-3-phosphate dehydrogenase (NADP+) irreversible (D_GLY3PRi)
   Glyceraldehyde 3-phosphate + H2O + NADP+ -> 3-Phospho-D-glycerate + 2 H+ + NADPH  (cytosol)
   Genes: SPN072838_RS08195

8. Phosphoglycerate Kinase (PGK), EC 2.7.2.3
   3-Phospho-D-glycerate + ATP <-> 3-Phospho-D-glyceroyl phosphate + ADP  (cytosol)
   Genes: 869305.3.810_30.peg

9. Glyceraldehyde-3-Phosphate Dehydrogenase (GAPD), EC 1.2.1.12, 1.2.1.59
   Glyceraldehyde 3-phosphate + NAD+ + phosphate <-> 3-Phospho-D-glyceroyl phosphate + H+ + NADH  (cytosol)

10. D-Glyceraldehyde-3-phosphate:NADP+ oxidoreductase(phosphorylating) (GAPD_NADP), EC 1.2.1.13, 1.2.1.59
   Glyceraldehyde 3-phosphate + NADP+ + phosphate <-> 3-Phospho-D-glyceroyl phosphate + H+ + NADPH  (cytosol)
   Genes: 869305.3.1572_12.peg

11. Phosphoglycerate Mutase (PGM), EC 5.4.2.1, 5.4.2.11, 5.4.2.12
   D-Glycerate 2-phosphate <-> 3-Phospho-D-glycerate  (cytosol)
   Genes: 869305.3.795_33.peg

12. Glucose-6-Phosphate Isomerase (PGI), EC 5.3.1.9
   D-Glucose 6-phosphate <-> D-Fructose 6-phosphate  (cytosol)
   Genes: 869305.3.574_27.peg

13. Phosphoglucomutase (PGMT), EC 5.4.2.2, 5.4.2.5, 5.4.2.8
   D-Glucose 1-phosphate <-> D-Glucose 6-phosphate  (cytosol)
   Genes: SPN072838_RS05000 or SPN072838_RS06530

14. Salicin 6 phosphate glucohydrolase (6PHBG2), EC 3.2.1.86
   H2O + Salicin 6-phosphate -> 2-(Hydroxymethyl)phenol + beta-D-glucose 6-phosphate  (cytosol)
   Genes: SPN072838_RS10820 or SPN072838_RS05240 or SPN072838_RS10100

15. Arbutin 6-phosphate glucohydrolase (AB6PGH), EC 3.2.1.86
   Arbutin 6-phosphate + H2O -> D-Glucose 6-phosphate + Hydroquinone  (cytosol)
   Genes: SPN072838_RS10820 or SPN072838_RS05240 or SPN072838_RS10100

16. Arbutin 6-phosphate glucohydrolase (AB6PGH2), EC 3.2.1.86
   Arbutin 6-phosphate + H2O -> beta-D-glucose 6-phosphate + Hydroquinone  (cytosol)
   Genes: SPN072838_RS10820 or SPN072838_RS10100 or SPN072838_RS05240

17. Acetyl Coenzyme A Synthetase (ACS), EC 6.2.1.1
   Acetate + ATP + CoA -> Acetyl-CoA + AMP + Diphosphate  (cytosol)

18. pyruvate dehydrogenase (dihydrolipoamide) reversible (PDHbr), EC 2.3.1.12
   S-Acetyldihydrolipoamide + CoA <-> Acetyl-CoA + dihydrolipoamide  (cytosol)
   Genes: SPN072838_RS08080

19. pyruvate dehydrogenase (dihydrolipoamide dehydrogenase) (PDHc), EC 1.8.1.4
   dihydrolipoamide + NAD+ -> H+ + lipoamide + NADH  (cytosol)
   Genes: SPN072838_RS08085 or SPN072838_RS06085

20. alcohol dehydrogenase (ethanol) (ALCD2x), EC 1.1.1.1, 1.1.1.71
   Ethanol + NAD+ <-> Acetaldehyde + H+ + NADH  (cytosol)
   Genes: SPN072838_RS03505 or SPN072838_RS00595 or SPN072838_RS05300

21. 6-phospho-beta-glucosidase (BGLA1), EC 3.2.1.86
   6-Phospho-beta-D-glucosyl-(1,4)-D-glucose + H2O -> D-Glucose 6-phosphate + D-glucose  (cytosol)
   Genes: SPN072838_RS05240 or SPN072838_RS10100 or SPN072838_RS10820

22. aldose 1-epimerase (glucose), reversible (GALM1r), EC 5.1.3.3
   beta D-glucose <-> D-glucose  (cytosol)
   Genes: SPN072838_RS02035

23. Hexokinase (D-Glucose:ATP) (HEX1), EC 2.7.1.1, 2.7.1.2
   ATP + D-glucose -> ADP + D-Glucose 6-phosphate + H+  (cytosol)
   Genes: SPN072838_RS10375

24. Enolase (ENO), EC 4.2.1.11
   D-Glycerate 2-phosphate <-> H2O + Phosphoenolpyruvate  (cytosol)
   Genes: 869305.3.1563_3.peg or 869305.3.1652_3.peg

25. Pyruvate Kinase (PYK), EC 2.7.1.40
   ADP + H+ + Phosphoenolpyruvate -> ATP + Pyruvate  (cytosol)
   Genes: 869305.3.1806_36.peg

26. L-Lactate Dehydrogenase (LDH_L), EC 1.1.1.27
   L-lactate + NAD+ <-> H+ + NADH + Pyruvate  (cytosol)
   Genes: SPN072838_RS07825

27. fructose-1-phosphate kinase (FRUK), EC 2.7.1.56
   ATP + D-Fructose 1-phosphate -> ADP + D-Fructose 1,6-bisphosphate + H+  (cytosol)
   Genes: SPN072838_RS07955 and SPN072838_RS09400

28. glucose-1-phosphate adenylyltransferase (GLGC), EC 2.7.7.27
   ATP + D-Glucose 1-phosphate + H+ -> ADP alpha-D-glucoside(2-) + Diphosphate  (cytosol)
   Genes: SPN072838_RS08180 and SPN072838_RS08185

29. ATPD-glucose 6-phosphotransferase (HEXb), EC 2.7.1.1
   ATP + beta D-glucose -> ADP + beta-D-glucose 6-phosphate + H+  (cytosol)
   Genes: SPN072838_RS10375

30. Phosphofructokinase (PFK_2), EC 2.7.1.11
   ATP + D-Tagatose 6-phosphate -> ADP + H+ + D-Tagatose 1,6-biphosphate  (cytosol)
   Genes: (SPN072838_RS07955 and SPN072838_RS09400) or SPN072838_RS09295

Genes: SPN072838_RS10820, SPN072838_RS10100, SPN072838_RS05240, SPN072838_RS03505, SPN072838_RS00595, SPN072838_RS05300, SPN072838_RS08195, 869305.3.1563_3.peg, 869305.3.1652_3.peg, 869305.3.2087_5.peg, SPN072838_RS07955, SPN072838_RS09400, SPN072838_RS03170, SPN072838_RS02035, 869305.3.1572_12.peg, SPN072838_RS08180, SPN072838_RS08185, SPN072838_RS10375, SPN072838_RS07825, SPN072838_RS08080, SPN072838_RS08085, SPN072838_RS06085, 869305.3.1807_22.peg, SPN072838_RS09295, 869305.3.574_27.peg, 869305.3.810_30.peg, 869305.3.795_33.peg, SPN072838_RS05000, SPN072838_RS06530, 869305.3.1806_36.peg, 869305.3.1160_45.peg